Taurine and hypotaurine metabolism in Burkholderia pseudomallei K96243
Subsystem of KBase model GCF_000011545.1, a genome-scale metabolic model of Burkholderia pseudomallei K96243. It holds 3 reactions and 5 genes.
The model file names no subsystems; reactions are grouped by the subsystem or pathway that their identifiers have in BiGG, VMH, KEGG or MetaCyc, so a group may be only a fragment of its pathway.

reaction | equation | compartment | EC | gene rule | PMID
rxn00225_c0: ATP:acetate phosphotransferase | ATP + Acetate <-> ADP + Acetylphosphate | cytosol | 2.7.2.1, 2.7.2.15 | BPSS1956 | -
rxn00173_c0: acetyl-CoA:phosphate acetyltransferase | Phosphate + Acetyl-CoA <-> CoA + Acetylphosphate | cytosol | 2.3.1.8 | BPSS1955 | -
rxn03630_c0: Taurine, 2-oxoglutarate:O2 oxidoreductase (sulfite-forming) | O2 + 2-Oxoglutarate + Taurine -> CO2 + Succinate + Sulfite + Aminoacetaldehyde | cytosol | 1.14.11.17 | BPSS1575 and BPSS1165 and BPSS0665 | -